Exchange/demand reaction in Pseudomonas monteilii QM
Subsystem of AGORA 1.03 Pseudomonas monteilii QM, a genome-scale metabolic model of Pseudomonas monteilii QM. It holds 178 reactions and 113 genes.

- ATP + H2O -> ADP + H+ + phosphate in the cytosol. Demand for ATP, Cytosolic, no gene assigned.
- -> DNA replication in the cytosol. DNA replication, encoded by (g.24403.CDS.273 or g.24403.CDS.4905) and (g.24403.CDS.4951) and (g.24403.CDS.1587) and (g.24403.CDS.4953 or g.24403.CDS.2571 or g.24403.CDS.1564) and (g.24403.CDS.1012) and (g.24403.CDS.4809) and (g.24403.CDS.1917) and (g.24403.CDS.301) and (g.24403.CDS.4766) and (g.24403.CDS.1770) and (g.24403.CDS.146) and (g.24403.CDS.67) and (g.24403.CDS.5059) and (g.24403.CDS.1331) and (g.24403.CDS.560 or g.24403.CDS.1545) and (g.24403.CDS.410) and (g.24403.CDS.1156 or g.24403.CDS.4946) and (g.24403.CDS.1864) and (g.24403.CDS.1171).
- -> Protein biosynthesis in the cytosol. Protein biosynthesis, encoded by (g.24403.CDS.2367) and (g.24403.CDS.5147) and (g.24403.CDS.4770) and (g.24403.CDS.816) and (g.24403.CDS.5025) and (g.24403.CDS.5037) and (g.24403.CDS.2528) and (g.24403.CDS.2219) and (g.24403.CDS.5111) and (g.24403.CDS.4447) and (g.24403.CDS.4886) and (g.24403.CDS.4611) and (g.24403.CDS.2688) and (g.24403.CDS.4915) and (g.24403.CDS.2451) and (g.24403.CDS.4373) and (g.24403.CDS.4449) and (g.24403.CDS.3920) and (g.24403.CDS.961) and (g.24403.CDS.1953) and (g.24403.CDS.2628) and (g.24403.CDS.1598) and (g.24403.CDS.4944) and (g.24403.CDS.1415) and (g.24403.CDS.352) and (g.24403.CDS.4438) and (g.24403.CDS.611) and (g.24403.CDS.4328) and (g.24403.CDS.1262) and (g.24403.CDS.4431) and (g.24403.CDS.2734) and (g.24403.CDS.4197) and (g.24403.CDS.4228) and (g.24403.CDS.1582) and (g.24403.CDS.4729) and (g.24403.CDS.1508) and (g.24403.CDS.9) and (g.24403.CDS.4005) and (g.24403.CDS.1436) and (g.24403.CDS.1726) and (g.24403.CDS.4008) and (g.24403.CDS.2658) and (g.24403.CDS.2577) and (g.24403.CDS.2316) and (g.24403.CDS.5071) and (g.24403.CDS.1972) and (g.24403.CDS.459) and (g.24403.CDS.4523) and (g.24403.CDS.1240) and (g.24403.CDS.4970) and (g.24403.CDS.1900) and (g.24403.CDS.1372) and (g.24403.CDS.616) and (g.24403.CDS.4494) and (g.24403.CDS.5030) and (g.24403.CDS.227) and (g.24403.CDS.2490) and (g.24403.CDS.4436) and (g.24403.CDS.4390) and (g.24403.CDS.2559) and (g.24403.CDS.4555) and (g.24403.CDS.4552) and (g.24403.CDS.2188 or g.24403.CDS.2091 or g.24403.CDS.2787) and (g.24403.CDS.2814 or g.24403.CDS.2872) and (g.24403.CDS.2915) and (g.24403.CDS.2642) and (g.24403.CDS.2600) and (g.24403.CDS.1994) and (g.24403.CDS.5075) and (g.24403.CDS.4658) and (g.24403.CDS.4912) and (g.24403.CDS.2776) and (g.24403.CDS.4001) and (g.24403.CDS.4756) and (g.24403.CDS.4043).
- -> RNA transcription in the cytosol. RNA transcription, encoded by (g.24403.CDS.5109) and (g.24403.CDS.5238) and (g.24403.CDS.2613) and (g.24403.CDS.1890) and (g.24403.CDS.5034) and (g.24403.CDS.1728) and (g.24403.CDS.4372) and (g.24403.CDS.659) and (g.24403.CDS.1561) and (g.24403.CDS.5197) and (g.24403.CDS.2663).
Boundary reactions, cytosol, leaves the system: 5-deoxyribose; 5-Methylthio-D-ribose; L-homocysteine.
Boundary reactions, cytosol, both ways: 4,5-dihydroxy-2,3-pentanedione; Produced biomass.
Boundary reactions, extracellular space, both ways: 1,5-Diaminopentane; meso-2,6-Diaminoheptanedioate; 2-Hydroxyphenylacetate; L-dopa; 3-methyl-2-oxopentanoate; 4-Aminobenzoate; 4-hydroxyphenylacetate; 5-hydroxy-L-tryptophan; Malonate; L-cysteate(1-); acetate; acetoacetate; acetaldehyde; N-acetyl-D-glucosamine; Adenosylcobalamin; D-alanine; L-alanine; L-alanyl-L-aspartate; L-alanyl-L-glutamine; L-alanyl-L-glutamate; L-alanylglycine; L-alanyl-L-histidine; L-alanyl-L-leucine; L-alanyl-L-threonine; Allantoin; L-arabinose; Arbutin; L-argininium(1+); Arsenobetaine; L-asparagine; arsenite; arsenate; L-aspartate(1-); (R)-3-hydroxybutyrate; butyrate; butanesulfonate; calcium(2+); Cob(I)alamin; Cob(II)alamin; Cadmium; L-cysteinylglycine; Choline; Citrate; Chloride; carbon dioxide; Co2+; cytosine; Cu2+; Cyanate; L-cysteine; dopaminium(1+); 2-deoxy-D-ribose; etha; ethanesulfonate; ethanol; Fe2+; Fe3+; D-Fructose; Fumarate; D-Galactarate; galactitol; D-Galacturonate; D-Glucosamine; glycolaldehyde; D-glucose; D-gluconate; D-glucarate(2-); D-glucuronate; L-glutamine; L-glutamate(1-); Glycine; Glycyl-L-asparagine; Glycyl-L-aspartate; glycine betaine; Glycerol; Glycerol 3-phosphate; Gly-Cys; Glycyl-L-glutamine; Glycyl-L-glutamate; Glycylleucine; Glycyl-L-methionine; Glycylphenylalanine; Glycylproline; Glycyl-L-tyrosine; Reduced glutathione; Guanine; proton; Water; Hydrogen sulfide; Hexadecanoate (n-C16:0); hexanesulfonate; Hg2+; L-histidine; histamium; Hypoxanthine; L-isoleucine; indole-3-acetate; Isethionic acid; Isobutyrate, 2-Methylpropanoate; Isovalerate, 3-Methylbutanoate; potassium; (R)-lactate; (S)-lactate; L-leucine; L-lysinium(1+); (S)-malate(2-); Maltose; D-Mannose; D-Methionine; L-methionine; L-methionyl-L-alanine; L-methionine-R-sulfoxide; L-Methionine Sulfoxide; magnesium; Mn2+; D-Mannitol; 3-(n-Morpholino)Propanesulfonic Acid; Menaquinone 7; methanesulfonate; Sodium; Nicotinate; Ammonium; NMN; Nitrite; Nitrate; O2; octadecanoate (n-C18:0); Ornithine; phenylacetate; Lead; L-phenylalanine; Protoheme; hydrogenphosphate; propionate; Diphosphate; Phenylpropanoate; L-proline; Putrescine; Pyridoxamine; Pyridoxal; Pyridoxine; pyruvate; D-ribose; Salicin; D-glucitol; D-serine; L-serine; Sulfite; sulfate; Spermidine.
Boundary reactions, extracellular space, both ways: serotonin(1+); Succinate; Sucrose; sulfoacetate; Taurine; Thiamin; L-threonine; Trehalose; L-tryptophan; tryptaminium; thiosulfate(2-); tetradecanoate (n-C14:0); tyraminium; L-tyrosine; uracil; Urea; L-valine; Xanthine; Zinc.